One subsystem of 1122992.3 (emmamglass/bacterialvaginosis_interactions), a genome-scale metabolic model of Hoylesella timonensis 4401737 = DSM 22865 = JCM 15640: 20 reactions and 15 genes.
The model file names no subsystems; reactions are grouped by the subsystem or pathway that their identifiers have in BiGG, VMH, KEGG or MetaCyc, so a group may be only a fragment of its pathway.
The model names genes by KEGG entries, such as peo:AS203_07060. These are probably homologs, not this organism's own genes.

reaction | equation | compartment | EC | gene rule | PMID
Menf | Chorismate <=> Isochorismate | cytosol | 5.4.4.2, 5.4.99.6 | peo:AS203_07060 | -
Sephchc Synthase | 2-Oxoglutarate + H+ + Isochorismate => 2-Succinyl-5-enolpyruvyl-6-hydroxy-3-cyclohexene-1-carboxylate + CO2 | cytosol | 2.2.1.9 | pru:PRU_1685 | -
Tyrosine Transaminase | L-Tyrosine + 2-Oxoglutarate <=> p-hydroxyphenylpyruvate + L-Glutamate | cytosol | 2.6.1.1, 2.6.1.5, 2.6.1.57 | mdv:C5Q96_00430 or pdt:Prede_0674 or poc:NCTC13071_02327 | -
(1R,6R)-6-hydroxy-2-succinylcyclohexa-2,4-diene-1-carboxylate hydrolyase (2-succinylbenzoate-forming) | SHCHC => Succinylbenzoate + H2O | cytosol | 4.2.1.113 | pfus:ADJ77_01170 | -
O-Succinylbenzoate:CoA ligase (AMP-forming) | Succinylbenzoate + ATP + CoA => Succinylbenzoyl-CoA + PPi + AMP + H+ | cytosol | 6.2.1.26 | peo:AS203_07040 | -
Naphthoate Synthase | Succinylbenzoyl-CoA + H+ <=> H2O + 1,4-Dihydroxy-2-naphthoyl-CoA | cytosol | 4.1.3.36 | poc:NCTC13071_01463 | -
1,4-dihydroxy-2-naphthoyl-CoA hydrolase | 1,4-Dihydroxy-2-naphthoyl-CoA + H2O => 1-4-Dihydroxy-2-naphthoate + CoA + H+ | cytosol | 3.1.2.28 | poc:NCTC13071_01466 | -
rxn04673 | Phytyl diphosphate + 1-4-Dihydroxy-2-naphthoate => Demethylphylloquinone + CO2 + PPi + 2 H+ | cytosol | 2.5.1.- | peo:AS203_09335 | -
rxn04674 | S-Adenosyl-L-methionine + Demethylphylloquinone => Vitamin K1 + S-Adenosyl-homocysteine + H+ | cytosol | 2.1.1.163 | poc:NCTC13071_01451 or pdt:Prede_2547 | -
R05614 | 2-Octaprenyl-3-methyl-5-hydroxy-6-methoxy-1,4-benzoquinone + S-Adenosyl-L-methionine <=> Ubiquinone-8 + S-Adenosyl-homocysteine + 3 H+ | cytosol | 2.1.1.64 | bsa:Bacsa_2126 | -
S-Adenosyl-L-Methionine:3-(All-Trans-Octaprenyl)Benzene-1,2-Diol 2-O-Methyltransferase | 2-Octaprenyl-6-hydroxyphenol + S-Adenosyl-L-methionine <=> 2-Octaprenyl-6-methoxyphenol + S-Adenosyl-homocysteine + H+ | cytosol | 2.1.1.222 | bsa:Bacsa_2126 | -
S-Adenosyl-L-Methionine:3-Polyprenylcatechol 1-O-Methyltransferase; | 3-Polyprenylcatechol + S-Adenosyl-L-methionine <=> 2-Polyprenyl-6-methoxyphenol + S-Adenosyl-homocysteine + H+ | cytosol | 2.1.1.-, 2.1.1.222 | bsa:Bacsa_2126 | -
R08781 | 2-Polyprenyl-3-methyl-5-hydroxy-6-methoxy-1,4-benzoquinone + S-Adenosyl-L-methionine <=> S-Adenosyl-homocysteine + Q | cytosol | 2.1.1.114, 2.1.1.64 | bsa:Bacsa_2126 | -
R08774 | 2-Polyprenyl-6-methoxy-1,4-benzoquinone + S-Adenosyl-L-methionine <=> 2-Polyprenyl-3-methyl-6-methoxy-1,4-benzoquinone + S-Adenosyl-homocysteine + H+ | cytosol | 2.1.1.201 | poc:NCTC13071_01451 or pdt:Prede_2547 | -
S-Adenosyl-L-Methione:Demethylmenaquinone Methyltransferase | S-Adenosyl-L-methionine + 2dmmq7 <=> mql7 + S-Adenosyl-homocysteine + H+ | cytosol | 2.1.1.163 | poc:NCTC13071_01451 or pdt:Prede_2547 | -
S-adenosyl-L-methione:demethylmenaquinol methyltransferase | Demethylmenaquinol + S-Adenosyl-L-methionine <=> Menaquinol + S-Adenosyl-homocysteine + H+ | cytosol | 2.1.1.163 | poc:NCTC13071_01451 or pdt:Prede_2547 | -
Nadh:Menaquinone Oxidoreductase | NADH + H+ + mql7 <=> NAD + Menaquinol | cytosol | 1.6.5.2 | dml:Dmul_08400 | -
rxn03397_c | 2-Octaprenyl-6-methoxy-1,4-benzoquinone + S-Adenosyl-L-methionine => 2-Octaprenyl-3-methyl-6-methoxy-1,4-benzoquinone + S-Adenosyl-homocysteine + H+ | cytosol | 2.1.1.201 | poc:NCTC13071_01451 or pdt:Prede_2547 | -
R08767 | H2O + NAD + CoA + 4-Coumaroyl-CoA <=> NADH + Acetyl-CoA + H+ + 4-Hydroxybenzoyl-CoA | cytosol | - | - | -
4-Hydroxybenzoyl-CoA hydrolase | 4-Hydroxybenzoyl-CoA + H2O => 4-Hydroxybenzoate + CoA + H+ | cytosol | 3.1.2.23 | mlq:ASQ50_20260 | -

Subsystem: Ubiquinone and other terpenoid-quinone biosynthesis